One subsystem of 43997.0 (lanl/friendlyNets), a genome-scale metabolic model of Catonella morbi: 7 reactions and 12 genes.
The model file names no subsystems; reactions are grouped by the subsystem or pathway that their identifiers have in BiGG, VMH, KEGG or MetaCyc, so a group may be only a fragment of its pathway.

reaction | equation | compartment | EC | gene rule | PMID
(S)-methylmalonyl-CoA carboxy-lyase (propanoyl-CoA-forming) | H+ + D-methylmalonyl-CoA => CO2 + Propionyl-CoA | cytosol | 4.1.1.41, 4.1.1.94, 7.2.4.3 | ESL04537.1 or ESL04540.1 or ESL04536.1 | -
propanoyl-CoA:formate C-propanoyltransferase | CoA + 2-Oxobutyrate <=> Formate + Propionyl-CoA | cytosol | 2.3.1.-, 2.3.1.54 | ESL03860.1 or ESL03861.1 | -
propanoyl-CoA:phosphate propanoyltransferase | Phosphate + Propionyl-CoA <=> Propionyl phosphate + CoA | cytosol | 2.3.1.-, 2.3.1.222, 2.3.1.8 | ESL04741.1 | -
glycerone-phosphate phosphate-lyase (methylglyoxal-forming) | Glycerone-phosphate => 2-Oxopropanal + Phosphate | cytosol | 4.2.3.3 | ESL04603.1 or ESL04716.1 | -
aldose reductase (methylglyoxal) | NADPH + H+ + 2-Oxopropanal <=> Acetol + NADP | cytosol | 1.1.1.- | ESL03113.1 or ESL02989.1 | -
Propane-1,2-diol:NAD+ oxidoreductase | 1,2-Propanediol + NAD <=> NADH + H+ + L-Lactaldehyde | cytosol | 1.1.1.77 | ESL02254.1 | -
Propane-1,3-diol:NAD+ 1-oxidoreductase | Propanal + NADH + H+ <=> Optal + NAD | cytosol | 1.1.1.1, 1.1.1.202 | ESL04666.1 | -

Subsystem: Propanoate metabolism